Exchange and demand reactions in Dorea longicatena
Subsystem of Dorea_longicatena (ChildrenGutMicrobialGEMs), a genome-scale metabolic model of Dorea longicatena. It holds 85 reactions.

Boundary reactions, cyrosol, enters the system: Protein biosynthesis; DNA replication; RNA transcription.

Boundary reactions, cyrosol, both ways: 4-5-dihydroxy-2-3-pentanedione; glycogen(n-1); Biomass.

Boundary reactions, extracellular, both ways: Citrate-Mg; H+; Thyminose; Mg; Na+; L-Glutamate; Vitamin B12; CELB; Phosphate; Spermidine; Dulcose; Glycerol-3-phosphate; K+; XAN; D-Glucose; D-Fructose; Salicin; L-Cysteine; D-Ribose; L-Proline; chromate; Maltohexaose; D-Mannitol; Glycerol; Xylose; Sorbitol; NH3; L-Arabinose; L-Glutamine; HYXN; Fe2+; Cl-; BIOT; Mn2+; Formate; GLUM; Melibiose; Cd2+; Amylotriose; Cytosine; 2-keto-3-deoxygluconate; Hg2+; Sulfate; N-Acetyl-D-glucosamine; Galactose; Cbl; Glycine; Uracil; Cu2+; Pb; TRHL; D-Mannose; Sucrose; Maltose; Urea; Putrescine; Vitamin B12r; Ursin; Riboflavin; fe3; H2O; CO2; L-Leucine; L-Arginine; L-Phenylalanine; L-Histidine; L-Tyrosine; Zn2+; H2O2; Ca2+; Co2+; L-Lysine; ocdca; LACT; L-Tryptophan; L-Valine; L-Methionine; L-Isoleucine.

Boundary reactions, extracellular, leaves the system: O2.